One subsystem of Path2Models BMID000000142189, a genome-scale metabolic model of Candidatus Arthromitus sp. SFB-mouse-Yit: 1 reaction and 1 gene.
The model assigns no subsystems; reactions are grouped by the KEGG pathway of their KEGG reaction, so a group may be only a fragment of its pathway. Arrows are two-way because the pipeline did not curate directions.

- H2O + dTDP-4-dehydro-6-deoxy-alpha-D-glucose <=> dTDP-alpha-D-glucose in the intracellular. dTDPglucose 4,6-hydro-lyase (EC 4.2.1.46), encoded by MOUSESFB_1156.

Subsystem: Polyketide sugar unit biosynthesis